One subsystem of 245018.3 (emmamglass/ProbioticsAndWomensHealth), a genome-scale metabolic model of Anaerostipes hadrus: 5 reactions and 13 genes.
The model file names no subsystems; reactions are grouped by the subsystem or pathway that their identifiers have in BiGG, VMH, KEGG or MetaCyc, so a group may be only a fragment of its pathway.
The model names genes by KEGG entries, such as bprl:CL2_10520. These are probably homologs, not this organism's own genes.

1. Acetyl-Coa C-Acyltransferase, Putative / 3-Ketoacyl-Coa Thiolase, Putative, EC 2.3.1.9
   2 Acetyl-CoA ⇌ CoA + Acetoacetyl-CoA  (cytosol)
   Genes: bprl:CL2_10520

2. primary_alcohol:NAD+ oxidoreductase, EC 1.1.1.1, 1.1.1.71
   1-Alcohol + NAD ⇌ RCHO + NADH + H+  (cytosol)
   Genes: toc:Toce_0214 or gao:A2G06_10135

3. Aldehyde:NAD+ oxidoreductase, EC 1.2.1.3, 1.2.1.5
   H2O + NAD + RCHO ⇌ Fatty acid + NADH + 2 H+  (cytosol)
   Genes: bprl:CL2_13720

4. Butanoyl-CoA:oxygen 2-oxidoreductase, EC 1.3.3.6, 1.3.8.1, 1.3.99.-
   FAD + Butyryl-CoA ⇌ FADH2 + Crotonyl-CoA  (cytosol)
   Genes: bprl:CL2_16190 or fnu:FN1424 or bprl:CL2_22160 or acac:EYQ97_11995 or fnu:FN1535 or bprl:CL2_10550 or ctc:CTC_01387

5. Probable Enoyl-Coa Hydratase/Isomerase, EC 4.2.1.-, 4.2.1.17, 4.2.1.55
   Crotonyl-CoA + H2O ⇌ (S)-3-Hydroxybutyryl-CoA  (cytosol)
   Genes: bprl:CL2_16180 or bprl:CL2_10530

Genes: bprl:CL2_10520, bprl:CL2_16180, bprl:CL2_10530, toc:Toce_0214, gao:A2G06_10135, bprl:CL2_16190, fnu:FN1424, bprl:CL2_22160, acac:EYQ97_11995, fnu:FN1535, bprl:CL2_10550, ctc:CTC_01387, bprl:CL2_13720

Subsystem: Fatty Acid Degradation